A KEGG organism pathway
Organism: Methanocaldococcus jannaschii (Prokaryotes > Archaea > Methanobacteriota > Methanocaldococcus)
Derived from the reference map by orthology, which does not show that the pathway is active here.

Reactions:
  3-Oxohexanoyl-CoA <=> Butanoyl-CoA + Acetyl-CoA. Acetyl-CoA + Butanoyl-CoA <=> CoA + 3-Oxohexanoyl-CoA (R01177, EC 2.3.1.9). Catalysed by acetyl-CoA C-acetyltransferase: MJ_1549.
  Acetoacetyl-CoA <=> Acetyl-CoA. 2 Acetyl-CoA <=> CoA + Acetoacetyl-CoA (R00238, EC 2.3.1.9). Catalysed by acetyl-CoA C-acetyltransferase: MJ_1549.

This pathway is Fatty acid metabolism - Methanocaldococcus jannaschii.
KEGG pathway mja01212
Class: Pathway map
